Cardiolipin Biosynthesis CL(a-13:0/i-16:0/18:0/22:0) (SMP0438780)

Organism: Homo sapiens
Category: Metabolite Pathway / Metabolic

Description
Cardiolipin (CL) is an important component of the inner mitochondrial membrane where it constitutes about 20% of the total lipid composition. It is essential for the optimal function of numerous enzymes that are involved in mitochondrial energy metabolism (Wikipedia). Cardiolipin biosynthesis occurs mainly in the mitochondria, but there also exists an alternative synthesis route for CDP-diacylglycerol that takes place in the endoplasmic reticulum. This second route may supplement this pathway. All membrane-localized enzymes are coloured dark green in the image. First, dihydroxyacetone phosphate (or glycerone phosphate) from glycolysis is used by the cytosolic enzyme glycerol-3-phosphate dehydrogenase [NAD(+)] to synthesize sn-glycerol 3-phosphate. Second, the mitochondrial outer membrane enzyme glycerol-3-phosphate acyltransferase esterifies an acyl-group to the sn-1 position of sn-glycerol 3-phosphate to form 1-acyl-sn-glycerol 3-phosphate (lysophosphatidic acid or LPA). Third, the enzyme 1-acyl-sn-glycerol-3-phosphate acyltransferase converts LPA into phosphatidic acid (PA or 1,2-diacyl-sn-glycerol 3-phosphate) by esterifying an acyl-group to the sn-2 position of the glycerol backbone. PA is then transferred to the inner mitochondrial membrane to continue cardiolipin synthesis. Fourth, magnesium-dependent phosphatidate cytidylyltransferase catalyzes the conversion of PA into CDP-diacylglycerol. Fifth, CDP-diacylglycerol--glycerol-3-phosphate 3-phosphatidyltransferase synthesizes phosphatidylglycerophosphate (PGP). Sixth, phosphatidylglycerophosphatase and protein-tyrosine phosphatase dephosphorylates PGP to form phosphatidylglycerol (PG). Last, cardiolipin synthase catalyzes the synthesis of cardiolipin by transferring a phosphatidyl group from a second CDP-diacylglycerol to PG. It requires a divalent metal cation cofactor.

References
PMID 16678169, PMID 21173190, PMID 22409430, PMID 16460752, PMID 24549054, PMID 7772607, PMID 14702039, PMID 17974005